L-isoleucine biosynthesis IV in Flagellimonas algicola
Subsystem of Allomuricauda_algicola (AuReMe/HoloInteract), a genome-scale metabolic model of Flagellimonas algicola. It holds 3 reactions and 4 genes.

reaction | equation | compartment | EC | gene rule | PMID
ACETOOHBUTSYN-RXN: 2-aceto-2-hydroxy-butyrate synthase | H+ + pyruvate + 2-oxobutanoate -> (S)-2-aceto-2-hydroxybutanoate + CO2 | cytosol | - | (FGG15_RS03865) or (FGG15_RS03855) | -
BRANCHED-CHAINAMINOTRANSFERILEU-RXN: branched-chain amino acid aminotransferase | L-isoleucine + 2-oxoglutarate <-> L-glutamate + (3S)-3-methyl-2-oxopentanoate | cytosol | - | FGG15_RS06835 | -
DIHYDROXYMETVALDEHYDRAT-RXN: 2,3-Dihydroxy-3-methylvalerate dehydratase | (R)-2,3-dihydroxy-3-methylpentanoate -> (3S)-3-methyl-2-oxopentanoate + H2O | cytosol | - | FGG15_RS03870 | -